Fatty acid elongation in Fructilactobacillus florum DSM 22689 = JCM 16035
Subsystem of Lactobacillus florum DSM 22689 = JCM 16035 (Tjmoutinho/Lactobacillus), a genome-scale metabolic model of Fructilactobacillus florum DSM 22689 = JCM 16035. It holds 13 reactions and 3 genes.
The model file names no subsystems; reactions are grouped by the subsystem or pathway that their identifiers have in BiGG, VMH, KEGG or MetaCyc, so a group may be only a fragment of its pathway.

1. (S)-3-Hydroxyhexadecanoyl-CoA:NAD+ oxidoreductase, EC 1.1.1.211, 1.1.1.35
   NAD + (S)-3-Hydroxyhexadecanoyl-CoA <=> NADH + H+ + 3-Oxopalmitoyl-CoA  (cytosol)
   Genes: 1423745_._3_._peg_._1423 or 1423745_._3_._peg_._1423

2. myristoyl-CoA:acetylCoA C-myristoyltransferase, EC 2.3.1.155, 2.3.1.16
   Acetyl-CoA + Myristoyl-CoA <=> CoA + 3-Oxopalmitoyl-CoA  (cytosol)
   Genes: 1423745_._3_._peg_._2024 or 1423745_._3_._peg_._2025

3. Hexanoyl-CoA:acetyl-CoA C-acyltransferase, EC 2.3.1.16
   Acetyl-CoA + Hexanoyl-CoA <=> CoA + 3-Oxooctanoyl-CoA  (cytosol)
   Genes: 1423745_._3_._peg_._2024 or 1423745_._3_._peg_._2025

4. (S)-Hydroxyoctanoyl-CoA:NAD+ oxidoreductase, EC 1.1.1.211, 1.1.1.35
   NAD + (S)-Hydroxyoctanoyl-CoA <=> NADH + H+ + 3-Oxooctanoyl-CoA  (cytosol)
   Genes: 1423745_._3_._peg_._1423 or 1423745_._3_._peg_._1423

5. (S)-3-Hydroxytetradecanoyl-CoA:NAD+ oxidoreductase, EC 1.1.1.211, 1.1.1.35
   NAD + (S)-3-Hydroxytetradecanoyl-CoA <=> NADH + H+ + 3-Oxotetradecanoyl-CoA  (cytosol)
   Genes: 1423745_._3_._peg_._1423 or 1423745_._3_._peg_._1423

6. Lauroyl-CoA:acetyl-CoA C-acyltransferase, EC 2.3.1.16
   Acetyl-CoA + Lauroyl-CoA <=> CoA + 3-Oxotetradecanoyl-CoA  (cytosol)
   Genes: 1423745_._3_._peg_._2024 or 1423745_._3_._peg_._2025

7. (S)-Hydroxydecanoyl-CoA:NAD+ oxidoreductase, EC 1.1.1.211, 1.1.1.35
   NAD + (S)-Hydroxydecanoyl-CoA <=> NADH + H+ + 3-Oxodecanoyl-CoA  (cytosol)
   Genes: 1423745_._3_._peg_._1423 or 1423745_._3_._peg_._1423

8. Octanoyl-CoA:acetyl-CoA C-acyltransferase, EC 2.3.1.16
   Acetyl-CoA + Octanoyl-CoA <=> CoA + 3-Oxodecanoyl-CoA  (cytosol)
   Genes: 1423745_._3_._peg_._2024 or 1423745_._3_._peg_._2025

9. Decanoyl-CoA:acetyl-CoA C-acyltransferase, EC 2.3.1.16
   Acetyl-CoA + Decanoyl-CoA <=> CoA + 3-Oxododecanoyl-CoA  (cytosol)
   Genes: 1423745_._3_._peg_._2024 or 1423745_._3_._peg_._2025

10. (S)-3-Hydroxydodecanoyl-CoA:NAD+ oxidoreductase, EC 1.1.1.211, 1.1.1.35
   NAD + (S)-3-Hydroxydodecanoyl-CoA <=> NADH + H+ + 3-Oxododecanoyl-CoA  (cytosol)
   Genes: 1423745_._3_._peg_._1423 or 1423745_._3_._peg_._1423

11. (3S)-3-Hydroxyacyl-CoA:NAD+ oxidoreductase, EC 1.1.1.-, 1.1.1.211, 1.1.1.35
   NAD + (S)-3-Hydroxyacyl-CoA <=> NADH + H+ + 3-Oxoacyl-CoA  (cytosol)
   Genes: 1423745_._3_._peg_._1423

12. (S)-Hydroxyhexanoyl-CoA:NAD+ oxidoreductase, EC 1.1.1.211, 1.1.1.35
   NAD + (S)-Hydroxyhexanoyl-CoA <=> NADH + H+ + 3-Oxohexanoyl-CoA  (cytosol)
   Genes: 1423745_._3_._peg_._1423 or 1423745_._3_._peg_._1423

13. butanoyl-CoA:acetyl-CoA C-butanoyltransferase, EC 2.3.1.16, 2.3.1.9
   Acetyl-CoA + Butyryl-CoA <=> CoA + 3-Oxohexanoyl-CoA  (cytosol)
   Genes: (1423745_._3_._peg_._2024 or 1423745_._3_._peg_._2025) or (1423745_._3_._peg_._2024 or 1423745_._3_._peg_._2025)